Path2Models BMID000000141031: Sulfur metabolism
Organism: Bacillus thuringiensis serovar chinensis CT-43
10 reactions and 10 genes.
The model assigns no subsystems; reactions are grouped by the KEGG pathway of their KEGG reaction, so a group may be only a fragment of its pathway. Arrows are two-way because the pipeline did not curate directions.

- acetate + L-cysteine zwitterion <=> O-acetyl-L-serine zwitterion + hydrogen sulfide in the intracellular. O3-acetyl-L-serine:hydrogen-sulfide 2-amino-2-carboxyethyltransferase (EC 2.5.1.47, 2.5.1.49, 2.5.1.65, 4.2.99.8), encoded by CT43_CH0063 or CT43_CH1698 or CT43_CH2928 or CT43_CH4390. KEGG R00897.
- CoA + O-acetyl-L-serine zwitterion <=> acetyl-CoA(4-) + L-serine in the intracellular. acetyl-CoA:L-serine O-acetyltransferase (EC 2.3.1.30), encoded by CT43_CH0085. KEGG R00586.
- O-succinyl-L-homoserinate(1-) + hydrogen sulfide <=> homocysteine zwitterion + succinate(2-) in the intracellular. O4-succinyl-L-homoserine:hydrogen sulfide S-(3-amino-3-carboxypropyl)transferase (EC 2.5.1.-, 2.5.1.48, 4.2.99.9), encoded by CT43_CH4272. KEGG R01288.
- CoA + O-succinyl-L-homoserinate(1-) <=> L-homoserine zwitterion + succinyl-CoA(5-) in the intracellular. Succinyl-CoA:L-homoserine O-succinyltransferase (EC 2.3.1.46), encoded by CT43_CH5445. KEGG R01777.
- H(+) + thioredoxin disulfide + adenosine 3',5'-bisphosphate + HSO(3)(-) <=> thioredoxin + 3'-phosphoadenosine-5'-phosphosulfate in the intracellular. adenosine 3',5'-bisphosphate,sulfite:oxidized-thioredoxin oxidoreductase (3'-phosphoadenosine-5'-phosphosulfate -forming) (EC 1.8.4.8), encoded by CT43_CH1350. KEGG R02021.
- H(+) + 3'-phosphoadenosine-5'-phosphosulfate + ADP <=> adenosine 5'-phosphosulfate + ATP in the intracellular. ATP:adenylylsulfate 3'-phosphotransferase (EC 2.7.1.25), encoded by CT43_CH1352. KEGG R00509.
- H(+) + ATP + sulfate <=> diphosphate(3-) + adenosine 5'-phosphosulfate in the intracellular. ATP:sulfate adenylyltransferase (EC 2.7.7.4), encoded by CT43_CH1351. KEGG R00529.
- H2O + 3'-phosphoadenosine-5'-phosphosulfate <=> adenosine 5'-phosphosulfate + phosphate in the intracellular. 3'-Phospho-5'-adenylyl sulfate 3'-phosphohydrolase (EC 3.1.3.7), encoded by CT43_CH1352. KEGG R00508.
- H(+) + sulfate + ADP <=> adenosine 5'-phosphosulfate + phosphate in the intracellular. ADP:sulfate adenylyltransferase (EC 2.7.7.5), encoded by CT43_CH1351. KEGG R00530.
- H2O + adenosine 5'-phosphosulfate <=> 2 H(+) + AMP + sulfate in the intracellular. Adenylylsulfate sulfohydrolase (EC 3.6.2.1), encoded by CT43_CH1351. KEGG R00531.